One subsystem of AGORA2 Escherichia coli O104 H4 str C236 11, a genome-scale metabolic model of Escherichia coli O104 H4 str C236 11, version 2.01: 3 reactions and 2 genes.

1. 6, 7-Dihydropteridine Reductase, EC 1.5.1.34
   6,7-dihydrobiopterin + proton + Nicotinamide adenine dinucleotide - reduced => Nicotinamide adenine dinucleotide + 5,6,7,8-tetrahydrobiopterin  (cytosol)
   Genes: EUBG_RS20930

2. GTP Cyclohydrolase I, EC 3.5.4.16
   GTP + Water => 7,8-dihydroneopterin 3-triphosphate(4-) + Formate + proton  (cytosol)
   Genes: 1048256.3.2963_1.peg

3. NADPH:6, 7-Dihydropteridine Oxidoreductase Ec:1.5.1.34
   6,7-dihydrobiopterin + proton + Nicotinamide adenine dinucleotide phosphate - reduced => Nicotinamide adenine dinucleotide phosphate + 5,6,7,8-tetrahydrobiopterin  (cytosol)
   Genes: EUBG_RS20930

Genes: EUBG_RS20930, 1048256.3.2963_1.peg

Subsystem: Tetrahydrobiopterin metabolism